Pathway: 2-Oxocarboxylic acid metabolism - Aquimarina sp. TRL1
KEGG pathway aqr01210
Organism: Aquimarina sp. TRL1 (Prokaryotes > Bacteria > Bacteroidota > Aquimarina)
Projected from a reference pathway through KEGG orthologs, so not all of it need apply to this organism.
Only part of this genome's gene assignments is listed here.
Class: Pathway map

[Valine/isoleucine biosynthesis, pyruvate => valine / 2-oxobutanoate => isoleucine (module M00019, complete in this genome)]
(1) Pyruvate => (S)-2-Acetolactate. (S)-2-Acetolactate + CO2 <=> 2 Pyruvate (R00226, EC 2.2.1.6). Catalysed by acetolactate synthase I/II/III large subunit: ilvB (HN014_21035); acetolactate synthase I/III small subunit: ilvN (HN014_21030).
(2) (S)-2-Acetolactate <=> 3-Hydroxy-3-methyl-2-oxobutanoic acid (R05071, EC 1.1.1.86). Catalysed by ketol-acid reductoisomerase: ilvC (HN014_21025).
(3) 3-Hydroxy-3-methyl-2-oxobutanoic acid => (R)-2,3-Dihydroxy-3-methylbutanoate. (R)-2,3-Dihydroxy-3-methylbutanoate + NADP+ <=> 3-Hydroxy-3-methyl-2-oxobutanoic acid + NADPH + H+ (R04440, EC 1.1.1.86). Catalysed by ketol-acid reductoisomerase: ilvC.
- Alternative to steps 2-3: (S)-2-Acetolactate => (R)-2,3-Dihydroxy-3-methylbutanoate. (R)-2,3-Dihydroxy-3-methylbutanoate + NADP+ <=> (S)-2-Acetolactate + NADPH + H+ (R04439, EC 1.1.1.86). Catalysed by ketol-acid reductoisomerase: ilvC.
(4) (R)-2,3-Dihydroxy-3-methylbutanoate => 3-Methyl-2-oxobutanoic acid. (R)-2,3-Dihydroxy-3-methylbutanoate <=> 3-Methyl-2-oxobutanoic acid + H2O (R04441, EC 4.2.1.9). Catalysed by dihydroxy-acid dehydratase: ilvD (HN014_21040).
(5) 3-Methyl-2-oxobutanoic acid <=> L-Valine. Reaction R01214.
(6) New starting compound: 2-Oxobutanoate => (S)-2-Aceto-2-hydroxybutanoate. Pyruvate + 2-Oxobutanoate <=> (S)-2-Aceto-2-hydroxybutanoate + CO2 (R08648, EC 2.2.1.6). Catalysed by acetolactate synthase I/II/III large subunit: ilvB; acetolactate synthase I/III small subunit: ilvN.
(7) (S)-2-Aceto-2-hydroxybutanoate <=> (R)-3-Hydroxy-3-methyl-2-oxopentanoate (R05069, EC 1.1.1.86). Catalysed by ketol-acid reductoisomerase: ilvC.
(8) (R)-3-Hydroxy-3-methyl-2-oxopentanoate => (R)-2,3-Dihydroxy-3-methylpentanoate. (R)-2,3-Dihydroxy-3-methylpentanoate + NADP+ <=> (R)-3-Hydroxy-3-methyl-2-oxopentanoate + NADPH + H+ (R05068, EC 1.1.1.86). Catalysed by ketol-acid reductoisomerase: ilvC.
(9) (R)-2,3-Dihydroxy-3-methylpentanoate => (S)-3-Methyl-2-oxopentanoic acid. (R)-2,3-Dihydroxy-3-methylpentanoate <=> (S)-3-Methyl-2-oxopentanoic acid + H2O (R05070, EC 4.2.1.9). Catalysed by dihydroxy-acid dehydratase: ilvD.
(10) (S)-3-Methyl-2-oxopentanoic acid <=> L-Isoleucine. Reaction R02199.

[Leucine biosynthesis, 2-oxoisovalerate => 2-oxoisocaproate (module M00432, complete in this genome)]
(1) 3-Methyl-2-oxobutanoic acid + Acetyl-CoA => alpha-Isopropylmalate. Reaction R01213.
(2) alpha-Isopropylmalate => (2R,3S)-3-Isopropylmalate. alpha-Isopropylmalate <=> 2-Isopropylmaleate + H2O (R03968, EC 4.2.1.33). Catalysed by 3-isopropylmalate/(R)-2-methylmalate dehydratase large subunit: leuC (HN014_20855); 3-isopropylmalate/(R)-2-methylmalate dehydratase small subunit: leuD (HN014_20860). Then: (2R,3S)-3-Isopropylmalate <=> 2-Isopropylmaleate + H2O (R04001, EC 4.2.1.33). Catalysed by 3-isopropylmalate/(R)-2-methylmalate dehydratase large subunit: leuC; 3-isopropylmalate/(R)-2-methylmalate dehydratase small subunit: leuD.
(3) (2R,3S)-3-Isopropylmalate => 4-Methyl-2-oxopentanoate. (2R,3S)-3-Isopropylmalate + NAD+ <=> (2S)-2-Isopropyl-3-oxosuccinate + NADH + H+ (R04426, EC 1.1.1.85). Catalysed by 3-isopropylmalate dehydrogenase: leuB (HN014_20865). Then: 4-Methyl-2-oxopentanoate + CO2 <=> (2S)-2-Isopropyl-3-oxosuccinate (R01652). Non-enzymatic.

[Isoleucine biosynthesis, pyruvate => 2-oxobutanoate (module M00535, partly present)]
(1) Pyruvate => (R)-2-Methylmalate. Reaction R07399.
(2) (R)-2-Methylmalate => 2-Methylmaleate. (R)-2-Methylmalate <=> 2-Methylmaleate + H2O (R03896, EC 4.2.1.35). Catalysed by 3-isopropylmalate/(R)-2-methylmalate dehydratase large subunit: leuC; 3-isopropylmalate/(R)-2-methylmalate dehydratase small subunit: leuD.
(3) 2-Methylmaleate => D-erythro-3-Methylmalate. 2-Methylmaleate + H2O <=> D-erythro-3-Methylmalate (R03898, EC 4.2.1.35). Catalysed by 3-isopropylmalate/(R)-2-methylmalate dehydratase large subunit: leuC; 3-isopropylmalate/(R)-2-methylmalate dehydratase small subunit: leuD.
(4) D-erythro-3-Methylmalate => 2-Oxobutanoate. 2-Oxobutanoate + CO2 + NADH + H+ <=> D-erythro-3-Methylmalate + NAD+ (R00994, EC 1.1.1.85). Catalysed by 3-isopropylmalate dehydrogenase: leuB.

[Further reactions]
- N-Acetyl-L-glutamate => N-Acetyl-L-glutamate 5-phosphate. ATP + N-Acetyl-L-glutamate <=> ADP + N-Acetyl-L-glutamate 5-phosphate (R02649, EC 2.7.2.8). Catalysed by acetylglutamate kinase: argB (HN014_20980).
- N-Acetylornithine => L-Ornithine. N-Acetylornithine + H2O <=> Acetate + L-Ornithine (R00669, EC 3.5.1.16). Catalysed by acetylornithine deacetylase: HN014_20975.
- Links 2-Oxoglutarate + L-Phenylalanine and L-Glutamate + Phenylpyruvate. L-Phenylalanine + 2-Oxoglutarate <=> Phenylpyruvate + L-Glutamate (R00694, EC 2.6.1.1). Catalysed by aspartate aminotransferase: HN014_11160, HN014_11625.
- Links 2-Oxoglutarate + L-Tyrosine and L-Glutamate + 3-(4-Hydroxyphenyl)pyruvate. L-Tyrosine + 2-Oxoglutarate <=> 3-(4-Hydroxyphenyl)pyruvate + L-Glutamate (R00734, EC 2.6.1.1). Catalysed by aspartate aminotransferase: HN014_11160, HN014_11625.
- 2-Oxoglutarate => Succinyl-CoA. 2-Oxoglutarate + CoA + NAD+ <=> Succinyl-CoA + CO2 + NADH + H+ (R08549, EC 1.2.1.105). Catalysed by dihydrolipoyl dehydrogenase: lpdA (HN014_17180), lpdA (HN014_21695).
- 2-Oxoadipate => Glutaryl-CoA. 2-Oxoadipate + CoA + NAD+ <=> Glutaryl-CoA + CO2 + NADH + H+ (R01933, EC 1.2.1.-). Catalysed by dihydrolipoyl dehydrogenase: lpdA.
- Pyruvate => Acetyl-CoA. Pyruvate + CoA + NAD+ <=> Acetyl-CoA + CO2 + NADH + H+ (R00209, EC 1.2.1.104). Catalysed by pyruvate dehydrogenase E1 component subunit alpha: pdhA (HN014_02375); dihydrolipoyl dehydrogenase: lpdA; pyruvate dehydrogenase E2 component (dihydrolipoyllysine-residue acetyltransferase): HN014_02370.
- 3-Methyl-2-oxobutanoic acid => 2-Methylpropanoyl-CoA. 3-Methyl-2-oxobutanoic acid + CoA + NAD+ <=> 2-Methylpropanoyl-CoA + CO2 + NADH + H+ (R01210, EC 1.2.1.25). Catalysed by dihydrolipoyl dehydrogenase: lpdA.
- (S)-3-Methyl-2-oxopentanoic acid => (S)-2-Methylbutanoyl-CoA. (S)-3-Methyl-2-oxopentanoic acid + CoA + NAD+ <=> (S)-2-Methylbutanoyl-CoA + CO2 + NADH + H+ (R03171, EC 1.2.1.25). Catalysed by dihydrolipoyl dehydrogenase: lpdA.
- Oxaloacetate <=> L-Aspartate. L-Aspartate + 2-Oxoglutarate <=> Oxaloacetate + L-Glutamate (R00355, EC 2.6.1.1). Catalysed by aspartate aminotransferase: HN014_11160, HN014_11625.
- alpha-Isopropylmalate => (2R,3S)-3-Isopropylmalate. (2R,3S)-3-Isopropylmalate <=> alpha-Isopropylmalate (R10170, EC 4.2.1.33). Catalysed by 3-isopropylmalate/(R)-2-methylmalate dehydratase large subunit: leuC; 3-isopropylmalate/(R)-2-methylmalate dehydratase small subunit: leuD.
- (2R,3S)-3-Isopropylmalate => 4-Methyl-2-oxopentanoate. (2R,3S)-3-Isopropylmalate + NAD+ <=> 4-Methyl-2-oxopentanoate + CO2 + NADH + H+ (R10052, EC 1.1.1.85). Catalysed by 3-isopropylmalate dehydrogenase: leuB.
- 4-Methyl-2-oxopentanoate => 3-Methylbutanoyl-CoA. 4-Methyl-2-oxopentanoate + CoA + NAD+ <=> 3-Methylbutanoyl-CoA + CO2 + NADH + H+ (R01651, EC 1.2.1.25). Catalysed by dihydrolipoyl dehydrogenase: lpdA.
- 2-(2'-Methylthio)ethylmalic acid <=> 3-(2'-Methylthio)ethylmalic acid (R08620, EC 4.2.1.170). Catalysed by 3-isopropylmalate/(R)-2-methylmalate dehydratase large subunit: leuC.
- 2-(3'-Methylthio)propylmalic acid <=> 3-(3'-Methylthio)propylmalic acid (R08624, EC 4.2.1.170). Catalysed by 3-isopropylmalate/(R)-2-methylmalate dehydratase large subunit: leuC.
- 2-(4'-Methylthio)butylmalic acid <=> 3-(4'-Methylthio)butylmalic acid (R08628, EC 4.2.1.170). Catalysed by 3-isopropylmalate/(R)-2-methylmalate dehydratase large subunit: leuC.
- 2-(5'-Methylthio)pentylmalic acid <=> 3-(5'-Methylthio)pentylmalic acid (R08634, EC 4.2.1.170). Catalysed by 3-isopropylmalate/(R)-2-methylmalate dehydratase large subunit: leuC.
- 2-(6'-Methylthio)hexylmalic acid <=> 3-(6'-Methylthio)hexylmalic acid (R08641, EC 4.2.1.170). Catalysed by 3-isopropylmalate/(R)-2-methylmalate dehydratase large subunit: leuC.
- 2-(7'-Methylthio)heptylmalic acid <=> 3-(7'-Methylthio)heptylmalic acid (R08645, EC 4.2.1.170). Catalysed by 3-isopropylmalate/(R)-2-methylmalate dehydratase large subunit: leuC.

[Modules complete in this genome]
- Valine/isoleucine biosynthesis, pyruvate => valine / 2-oxobutanoate => isoleucine (M00019)
- Citrate cycle, second carbon oxidation, 2-oxoglutarate => oxaloacetate (M00011)
- Leucine biosynthesis, 2-oxoisovalerate => 2-oxoisocaproate (M00432)
